Vitamin A metabolism in Streptococcus salivarius M18
Subsystem of AGORA2 Streptococcus salivarius M18, a genome-scale metabolic model of Streptococcus salivarius M18, version 2.01. It holds 4 reactions and 6 genes.

reaction | equation | compartment | EC | gene rule | PMID
RDH1: Retinol Dehydrogenase (All-Trans) | NAD+ + All-trans-Retinol <-> H+ + NADH + All-trans-Retinal | cytosol | 1.1.1.1, 1.1.1.105 | SSALIVM18_RS09525 or SSALIVM18_RS04310 or SSALIVM18_RS04595 | -
RETI1: Retinol Isomerase (11-Cis) | All-trans-Retinol <-> 11-cis-retinol | cytosol | 5.2.1.7 | WP_002890214.1 | -
HMR_6671: Long-Chain-Alcohol O-Fatty-Acyltransferase | Palmitoyl-CoA (n-C16:0CoA) + 11-cis-retinol <-> 11-Cis-Retinyl-Palmitate + CoA | cytosol | 2.3.1.75, 2.3.1.76, 2.3.1.135 | SSALIVM18_RS02725 or WP_002886841.1 | -
RTNLAT: Acyl-CoA:retinol O-acyltransferase | Acyl coenzyme A + All-trans-Retinol <-> Retinyl Ester + CoA + H+ | cytosol | - | WP_002886841.1 or SSALIVM18_RS02725 | -